Valine, leucine and isoleucine degradation in an organism or community that the file does not name
Subsystem of SRR9220738.asm1 (Gibbons-Lab/2021_microbiome_course_data), a genome-scale metabolic model of an organism or community that the file does not name. It holds 5 reactions and 3 genes.
The model file names no subsystems; reactions are grouped by the subsystem or pathway that their identifiers have in BiGG, VMH, KEGG or MetaCyc, so a group may be only a fragment of its pathway.

1. Methylcrotonoyl-CoA carboxylase, EC 6.4.1.4
   3-Methylbut-2-enoyl-CoA + ATP + Bicarbonate → 3-Methylglutaconyl-CoA + ADP + H+ + Phosphate  (cytosol)
   Genes: k141_29_194 and k141_29_195

2. Methylglutaconyl-CoA hydratase, EC 4.2.1.18
   3-Methylglutaconyl-CoA + H2O ⇌ Hydroxymethylglutaryl CoA  (cytosol)

3. 2-oxoisovalerate dehydrogenase (acylating; 4-methyl-2-oxopentaoate), EC 1.2.1.25
   4-Methyl-2-oxopentanoate + Coenzyme A + Nicotinamide adenine dinucleotide ⇌ CO2 + Isovaleryl-CoA + Nicotinamide adenine dinucleotide - reduced  (cytosol)
   Genes: k141_33_193

4. 2-oxoisovalerate dehydrogenase (acylating; 3-methyl-2-oxobutanoate), EC 1.2.1.25
   3-Methyl-2-oxobutanoate + Coenzyme A + Nicotinamide adenine dinucleotide → CO2 + Isobutyryl-CoA + Nicotinamide adenine dinucleotide - reduced  (cytosol)
   Genes: k141_33_193

5. 2-oxoisovalerate dehydrogenase (acylating; 3-methyl-2-oxopentanoate), EC 1.2.1.25
   (S)-3-Methyl-2-oxopentanoate + Coenzyme A + Nicotinamide adenine dinucleotide → 2-Methylbutanoyl-CoA + CO2 + Nicotinamide adenine dinucleotide - reduced  (cytosol)
   Genes: k141_33_193